Thiamine metabolism in Escherichia coli O103H2 str 12009
Subsystem of AGORA2 Escherichia coli O103H2 str 12009, a genome-scale metabolic model of Escherichia coli O103H2 str 12009, version 2.01. It holds 15 reactions and 21 genes.

1. 4-amino-5-hydroxymethyl-2-methylpyrimidine synthetase
   5-amino-1-(5-phospho-D-ribosyl)imidazole + Water -> 4-Amino-5-hydroxymethyl-2-methylpyrimidine + glycolaldehyde + 0.5 O2 + hydrogenphosphate  (cytosol)
   Genes: ECO103_RS25145

2. hydroxymethylpyrimidine kinase (ATP), EC 2.7.1.49
   4-Amino-5-hydroxymethyl-2-methylpyrimidine + ATP -> 4-Amino-2-methyl-5-phosphomethylpyrimidine + ADP + proton  (cytosol)
   Genes: ECO103_RS13585

3. phosphomethylpyrimidine kinase, EC 2.7.4.7
   4-Amino-2-methyl-5-phosphomethylpyrimidine + ATP -> 2-Methyl-4-amino-5-hydroxymethylpyrimidine diphosphate + ADP  (cytosol)
   Genes: 585395.4.2698_18.peg

4. thiamine-phosphate diphosphorylase, EC 2.5.1.3
   2-Methyl-4-amino-5-hydroxymethylpyrimidine diphosphate + 4-Methyl-5-(2-phosphoethyl)-thiazole + proton -> Diphosphate + Thiamin monophosphate  (cytosol)
   Genes: ECO103_RS25140

5. Thiamin Phosphatase, EC 3.1.3.1, 3.1.3.100, 3.1.3.2
   Water + Thiamin monophosphate -> hydrogenphosphate + Thiamin  (cytosol)

6. thiamine kinase, EC 2.7.1.89
   ATP + Thiamin -> ADP + proton + Thiamin monophosphate  (cytosol)
   Genes: WP_001116548.1 or ECO103_RS06090

7. thiamine-phosphate kinase, EC 2.7.4.16
   ATP + Thiamin monophosphate -> ADP + Thiamine diphosphate  (cytosol)
   Genes: WP_000742089.1 or ECO103_RS02050

8. Thiamine-phosphate diphosphorylase
   2-Methyl-4-amino-5-hydroxymethylpyrimidine diphosphate + 4-Methyl-5-[2-(phosphonooxy)ethyl]-1,3-thiazole-2-carboxylate + 2 proton <-> Carbon dioxide + Diphosphate + Thiamin monophosphate  (cytosol)
   Genes: 585395.4.4969_5.peg

9. thiaminase, EC 3.5.99.2
   Water + Thiamin -> 4-Amino-5-hydroxymethyl-2-methylpyrimidine + 4-Methyl-5-(2-hydroxyethyl)-thiazole + proton  (cytosol)
   Genes: ECO103_RS03545 or WP_001237066.1 or WP_000766900.1

10. hydroxyethylthiazole kinase, EC 2.7.1.50
   4-Methyl-5-(2-hydroxyethyl)-thiazole + ATP -> 4-Methyl-5-(2-phosphoethyl)-thiazole + ADP + proton  (cytosol)
   Genes: ECO103_RS13590 or WP_001195605.1

11. 4-amino-2-methyl-5-phosphomethylpyrimidine synthetase
   5-amino-1-(5-phospho-D-ribosyl)imidazole + Water + Nicotinamide adenine dinucleotide -> 4-Amino-2-methyl-5-phosphomethylpyrimidine + 2 Formate + 3 proton + Nicotinamide adenine dinucleotide - reduced  (cytosol)

12. 4-amino-2-methyl-5-phosphomethylpyrimidine synthetase
   5-amino-1-(5-phospho-D-ribosyl)imidazole + S-Adenosyl-L-methionine -> 4-Amino-2-methyl-5-phosphomethylpyrimidine + carbon monoxide + 5-Deoxyadenosine + Formate + 2 proton + L-methionine  (cytosol)
   Genes: 585395.4.4970_16.peg

13. tRNA uracil 4-sulfurtransferase
   Adenylyl-[ThiS protein] + S-sulfanylcysteine-[IscS protein] + Nicotinamide adenine dinucleotide phosphate - reduced <-> AMP + HS-[IscS protein] + Nicotinamide adenine dinucleotide phosphate + Thiocarboxy-[ThiS protein]  (cytosol)
   Genes: 585395.4.419_21.peg

14. Thiazole synthase
   1-deoxy-D-xylulose 5-phosphate + Iminoglycine + Thiocarboxy-[ThiS protein] <-> 2-[(2R,5Z)-2-Carboxy-4-methylthiazol-5(2H)-ylidene]ethyl phosphate + 2 Water + proton + [ThiS protein]  (cytosol)
   Genes: 585395.4.4966.peg

15. thiazole phosphate synthesis
   ATP + L-cysteine + 1-deoxy-D-xylulose 5-phosphate + L-tyrosine -> 4-Hydroxy-benzyl alcohol + 4-Methyl-5-(2-phosphoethyl)-thiazole + L-alanine + AMP + Carbon dioxide + Water + proton + Diphosphate  (cytosol)
   Genes: ECO103_RS25125 and ECO103_RS25135 and unknown gene and (ECO103_RS25130 or WP_001166230.1) and unknown genes